One subsystem of AGORA 1.03 Campylobacter showae CSUNSWCD, a genome-scale metabolic model of Campylobacter showae CSUNSWCD: 7 reactions and 11 genes.

1. Polysulfide reductase (2-demethylmenaquinone)
   2-Demethylmenaquinol 8 [cytosol] + Polysulfide [extracellular space] -> 2-Demethylmenaquinone 8 [cytosol] + 2 Hydrogen sulfide [extracellular space]
   Genes: 1244083.3.peg.473 and 1244083.3.peg.474 and 1244083.3.peg.475

2. Polysulfide reductase (Menaquinol)
   Menaquinol 8 [cytosol] + Polysulfide [extracellular space] -> 2 Hydrogen sulfide [extracellular space] + Menaquinone 8 [cytosol]
   Genes: 1244083.3.peg.473 and 1244083.3.peg.474 and 1244083.3.peg.475

3. Sulfate adenyltransferase, EC 2.7.7.4
   ATP + GTP + H2O + sulfate -> 5-adenylyl sulfate(2-) + GDP + phosphate + Diphosphate  (cytosol)
   Genes: 1244083.3.peg.467

4. Thioredoxin reductase (EC 1.8.1.9)
   H+ + NADPH + Oxidized thioredoxin <-> NADP+ + Reduced thioredoxin  (cytosol)
   Genes: g.25852.CDS.1543 or g.25852.CDS.2435

5. Thiosulfate thiol sulfurtransferase
   2 Reduced glutathione + thiosulfate(2-) <-> Oxidized glutathione + Hydrogen sulfide + Sulfite  (cytosol)
   Genes: g.25852.CDS.1250 or g.25852.CDS.753 or g.25852.CDS.2377

6. Tetrathionate reductase (2-demethylmenaquinone)
   2-Demethylmenaquinol 8 [cytosol] + Tetrathionate [extracellular space] -> 2-Demethylmenaquinone 8 [cytosol] + 2 H+ [cytosol] + 2 thiosulfate(2-) [extracellular space]
   Genes: 1244083.3.peg.988 and 1244083.3.peg.989

7. Tetrathionate reductase (Menaquinol)
   Menaquinol 8 [cytosol] + Tetrathionate [extracellular space] -> 2 H+ [cytosol] + Menaquinone 8 [cytosol] + 2 thiosulfate(2-) [extracellular space]
   Genes: 1244083.3.peg.988 and 1244083.3.peg.989

Genes: 1244083.3.peg.473, 1244083.3.peg.474, 1244083.3.peg.475, 1244083.3.peg.467, g.25852.CDS.1543, g.25852.CDS.2435, g.25852.CDS.1250, g.25852.CDS.753, g.25852.CDS.2377, 1244083.3.peg.988, 1244083.3.peg.989

Subsystem: Sulfur metabolism